One subsystem of Generic genome-scale metabolic model of Homo sapiens (QuantitativeBiology/ai-hackathon-humangem), a genome-scale metabolic model of Homo sapiens: 23 reactions and 27 genes.

- ATP + glyceraldehyde → ADP + D-glyceraldehyde 3-phosphate + H+ in the cytosol. ATP:D-glyceraldehyde 3-phosphotransferase (EC 2.7.1.28), no gene assigned. PMID 12125098.
- D-glucitol + NAD+ ⇌ glucose + H+ + NADH in the cytosol. Aldehyde Reductase (EC 1.1.1.21), no gene assigned. PMID 9537432.
- D-glucitol + NADP+ ⇌ glucose + H+ + NADPH in the cytosol. D-Glucitol:NADP+ 1-oxidoreductase (EC 1.1.1.21), encoded by AKR1B1.
- D-glucitol + NAD+ ⇌ fructose + H+ + NADH in the cytosol. D-Glucitol:NAD+ 2-oxidoreductase (EC 1.1.1.14), encoded by SORD.
- ATP + fructose → ADP + fructose-1-phosphate + H+ in the cytosol. ATP:D-fructose 1-phosphotransferase (EC 2.7.1.3), encoded by KHK. PMID 2996495, 7833921.
- DHAP + glyceraldehyde ⇌ fructose-1-phosphate in the cytosol. D-fructose 1-phosphate D-glyceraldehyde-3-phosphate-lyase (EC 4.1.2.13), encoded by ALDOC or ALDOB or ALDOA. PMID 5114731, 5655259, 6054986.
- ATP + fructose → ADP + fructose-3-phosphate + H+ in the cytosol. fructose phosphorylation (EC 2.7.1.-), encoded by FN3K or FGGY.
- ATP + fructose → ADP + fructose-6-phosphate + H+ in the cytosol. ATP:D-fructose 6-phosphotransferase (EC 2.7.1.1), encoded by HKDC1 or HK1 or HK2 or HK3. PMID 16906315, 7061426, 7150652, 8717435.
- ATP + fructose-6-phosphate → ADP + fructose-2,6-bisphosphate + H+ in the cytosol. 6-phosphofructo-2-kinase (fructose-6-phosphate) (EC 2.7.1.105), encoded by PFKFB4 or PFKFB2 or PFKFB1 or PFKFB3. PMID 7506254, 7688733.
- fructose-2,6-bisphosphate + H2O → fructose-6-phosphate + Pi in the cytosol. beta-D-fructose-2,6-bisphosphate 2-phosphohydrolase (EC 3.1.3.46, 3.1.3.11), encoded by TIGAR or PFKFB4 or PFKFB2 or PFKFB1 or PFKFB3. PMID 11245921, 12379646, 15170386, 15581487, 16316985, 2837207.
- fructose-6-phosphate ⇌ mannose-6-phosphate in the cytosol. D-mannose-6-phosphate aldose-ketose-isomerase (EC 5.3.1.8), encoded by MPI. PMID 10571009, 12231825, 15033941, 2085314, 7702210, 8381960.
- mannose-6-phosphate → mannose-1-phosphate in the cytosol. D-mannose 6-phosphate 1,6-phosphomutase (EC 5.4.2.8), encoded by PMM1 or PMM2. PMID 10593562, 12889654, 15361947.
- ATP + mannose-1-phosphate → ADP + D-mannose-1,6-bisphosphate + H+ in the cytosol. FAM20B glycosaminoglycan xylosylkinase (mannose-1-phosphate) (EC 2.7.1.-), encoded by FAM20B. PMID 10085245.
- GDP + H+ + mannose-1-phosphate → GDP-mannose + Pi in the cytosol. GDP:D-mannose-1-phosphate guanylyltransferase (EC 2.7.7.22, 2.7.7.13), encoded by GMPPA and GMPPB. PMID 13876695.
- GDP-mannose → GDP-4-dehydro-6-deoxy-D-mannose + H2O in the cytosol. GDP-alpha-D-mannose 4,6-hydro-lyase (GDP-4-dehydro-alpha-D-rhamnose-forming) (EC 4.2.1.47), encoded by GMDS. PMID 9893952.
- GDP-4-dehydro-6-deoxy-D-mannose + H+ + NADH → GDP-L-fucose + NAD+ in the cytosol. GDP-L-fucose:NADP+ 4-oxidoreductase (3,5-epimerizing) (EC 1.1.1.271), encoded by GFUS. PMID 10410995, 2428310, 9603974.
- GDP-4-dehydro-6-deoxy-D-mannose + H+ + NADPH → GDP-L-fucose + NADP+ in the cytosol. GDP-L-fucose:NADP+ 4-oxidoreductase (3,5-epimerizing) (EC 1.1.1.271), encoded by GFUS.
- GTP + H+ + mannose-1-phosphate → GDP-mannose + PPi in the cytosol. GTP:alpha-D-mannose-1-phosphate guanylyltransferase (EC 2.7.7.13), encoded by GMPPA and GMPPB. PMID 10025667, 8549746, 9451026.
- ATP + D-glucitol → ADP + H+ + sorbitol-3-phosphate in the cytosol. FAM20B glycosaminoglycan xylosylkinase (D-glucitol) (EC 2.7.1.-), encoded by FAM20B. PMID 2211634.
- 6-deoxy-L-galactose + ATP ⇌ ADP + H+ + L-fucose-1-phosphate in the cytosol. ATP:6-deoxy-L-galactose 1-phosphotransferase (EC 2.7.1.52), encoded by FCSK. PMID 12056818, 12413479.
- GTP + H+ + L-fucose-1-phosphate → GDP-L-fucose + PPi in the cytosol. GTP:beta-L-fucose-1-phosphate guanylyltransferase (EC 2.7.7.30), encoded by FPGT. PMID 5646162, 6251080.
- 6-deoxy-L-galactose → L-fuculose in the cytosol. L-fucose aldose-ketose-isomerase (EC 5.3.1.25), no gene assigned. PMID 457669, 5050937.
- ATP + mannose → ADP + H+ + mannose-6-phosphate in the cytosol. ATP:D-mannose 6-phosphotransferase (EC 2.7.1.1), encoded by HKDC1 or HK1 or HK2 or HK3. PMID 16906315, 7061426, 7150652, 8717435.

Subsystem: Fructose and mannose metabolism